One subsystem of EMBL GEMs Bittarella massiliensis GD6, a genome-scale metabolic model of Bittarella massiliensis GD6: 58 reactions and 38 genes.
The model file names no subsystems; reactions are grouped by the subsystem or pathway that their identifiers have in BiGG, VMH, KEGG or MetaCyc, so a group may be only a fragment of its pathway.

- H+ [extracellular space] + 2 Hydroxymethyl phenol [extracellular space] <-> H+ [cytosol] + 2 Hydroxymethyl phenol [cytosol]. 2  hydroxymethyl phenol transport inout via proton symport, no gene assigned.
- H+ [extracellular space] + 2-Phosphoglycolate [extracellular space] <-> 2-Phosphoglycolate [cytosol] + H+ [cytosol]. 2 Phosphoglycolate transport inout via proton symport, no gene assigned.
- 3'-AMP [extracellular space] + H+ [extracellular space] <-> H+ [cytosol] + 3'-AMP [cytosol]. 3  AMP transport inout via proton symport, no gene assigned.
- 3'-cmp [extracellular space] + H+ [extracellular space] <-> H+ [cytosol] + 3'-cmp [cytosol]. 3  CMP transport in via proton symport, no gene assigned.
- 4-Hydroxy-L-threonine [extracellular space] <-> 4-Hydroxy-L-threonine [periplasm]. 4-hydroxy-L-threonine transport, no gene assigned.
- L Arabinitol [extracellular space] <-> L Arabinitol [cytosol]. L arabinitol transport via passive diffusion, no gene assigned.
- Phosphoenolpyruvate [cytosol] + Arbutin [extracellular space] -> Arbutin 6-phosphate [cytosol] + Pyruvate [cytosol]. Arbutin transport via PEPPyr PTS, no gene assigned.
- ATP [cytosol] + Calcium [cytosol] + H2O [cytosol] -> ADP [cytosol] + H+ [cytosol] + Phosphate [cytosol] + Calcium [extracellular space]. Calcium efflux  via ABC system (EC 3.6.3, 3.6.3.8), encoded by WP_059003997.1.
- ATP [cytosol] + Cadmium [cytosol] + H2O [cytosol] -> ADP [cytosol] + H+ [cytosol] + Phosphate [cytosol] + Cadmium [extracellular space]. Cadmium transport out via ABC system (EC 3.6.3.46), encoded by WP_082671601.1.
- ATP [cytosol] + H2O [cytosol] + Cellulose (n=6 repeating units) [extracellular space] -> ADP [cytosol] + H+ [cytosol] + Phosphate [cytosol] + Cellulose (n=6 repeating units) [cytosol]. Oligo-cellulose (6) transport via ABC system, no gene assigned.
- ATP [cytosol] + H2O [cytosol] + Choline sulfate [extracellular space] -> ADP [cytosol] + H+ [cytosol] + Phosphate [cytosol] + Choline sulfate [cytosol]. Choline sulfate transport in via ABC system, no gene assigned.
- Citrate [extracellular space] + H+ [extracellular space] + Mn2+ [extracellular space] -> Citrate [cytosol] + H+ [cytosol] + Mn2+ [cytosol]. Citrate transport in via Mn complex, no gene assigned.
- Citrate [extracellular space] + H+ [extracellular space] + Zinc [extracellular space] -> Citrate [cytosol] + H+ [cytosol] + Zinc [cytosol]. Citrate transport in via Zn complex, no gene assigned.
- Coenzyme A [extracellular space] <-> Coenzyme A [cytosol]. COAt, no gene assigned.
- ATP [cytosol] + Cu2+ [cytosol] + H2O [cytosol] -> ADP [cytosol] + H+ [cytosol] + Phosphate [cytosol] + Cu2+ [extracellular space]. Copper export via ATPase (EC 3.6.3.4), encoded by WP_059004352.1.
- Cys-Gly [extracellular space] + H+ [extracellular space] -> Cys-Gly [cytosol] + H+ [cytosol]. Cys Gly transport in via symport, no gene assigned.
- ATP [cytosol] + H2O [cytosol] + L-Cystathionine [extracellular space] -> ADP [cytosol] + L-Cystathionine [cytosol] + H+ [cytosol] + Phosphate [cytosol]. L cystine transport via ABC system, no gene assigned.
- D-Alanine [extracellular space] + H+ [extracellular space] <-> D-Alanine [cytosol] + H+ [cytosol]. D-alanine transport via proton symport, encoded by WP_059003216.1 or WP_082671860.1.
- Dodecanoate (n-C12:0) [periplasm] + H+ [periplasm] -> Dodecanoate (n-C12:0) [cytosol] + H+ [cytosol]. Dodecanoate transport via proton symport, no gene assigned.
- H+ [extracellular space] + Dextrin [extracellular space] -> H+ [cytosol] + Dextrin [cytosol]. Dextrin transport in via proton symport, no gene assigned.
- H+ [extracellular space] + D-Serine [extracellular space] <-> H+ [cytosol] + D-Serine [cytosol]. D-serine transport via proton symport, encoded by WP_082671860.1.
- ATP [cytosol] + H2O [cytosol] + Fe2+ [extracellular space] -> ADP [cytosol] + Fe2+ [cytosol] + H+ [cytosol] + Phosphate [cytosol]. Iron (II) transport via ABC system, encoded by WP_059003928.1 or WP_059004648.1 or (WP_050004281.1 and WP_082671696.1) or (WP_059003928.1 and WP_059004451.1).
- ATP [cytosol] + H2O [cytosol] + Fe3+ [extracellular space] -> ADP [cytosol] + Fe3+ [cytosol] + H+ [cytosol] + Phosphate [cytosol]. Iron (III) transport via ABC system (EC 3.6.3.30), encoded by WP_050004281.1 and WP_082671696.1.
- H+ [extracellular space] + Folate [extracellular space] <-> H+ [cytosol] + Folate [cytosol]. Folate transport via proton simport, no gene assigned.
- Formate [extracellular space] + H+ [extracellular space] -> Formate [cytosol] + H+ [cytosol]. Formate transport in via proton symport, no gene assigned.
- Phosphoenolpyruvate [cytosol] + D-Fructose [extracellular space] -> D-Fructose 1-phosphate [cytosol] + Pyruvate [cytosol]. D-fructose transport via PEP:Pyr PTS, encoded by WP_059004954.1 or (WP_021661156.1 and WP_059004954.1 and WP_059004957.1).
- Phosphoenolpyruvate [cytosol] + Galactitol [extracellular space] -> Galactitol 1-phosphate [cytosol] + Pyruvate [cytosol]. Galactitol transport via PEP:Pyr PTS, no gene assigned.
- D-Glucuronate [extracellular space] + H+ [extracellular space] <-> D-Glucuronate [cytosol] + H+ [cytosol]. D-glucuronate transport via proton symport, reversible, no gene assigned.
- ATP [cytosol] + H2O [cytosol] + L-Glutamate [extracellular space] -> ADP [cytosol] + L-Glutamate [cytosol] + H+ [cytosol] + Phosphate [cytosol]. L-glutamate transport via ABC system (EC 3.6.3.21), encoded by WP_021659406.1 and WP_059005374.1.
- ATP [cytosol] + H2O [cytosol] + Beta-1,3/1,4-glucan (Barley, n=6, Glc beta1->3,4 Glc) [extracellular space] -> ADP [cytosol] + H+ [cytosol] + Phosphate [cytosol] + Beta-1,3/1,4-glucan (Barley, n=6, Glc beta1->3,4 Glc) [cytosol]. Glucan transport via ATP transporter, no gene assigned.
- ATP [cytosol] + H2O [cytosol] + Beta-1,3/1,4-glucan (Barley, n=4, Glc beta1->3,4 Glc) [extracellular space] -> ADP [cytosol] + H+ [cytosol] + Phosphate [cytosol] + Beta-1,3/1,4-glucan (Barley, n=4, Glc beta1->3,4 Glc) [cytosol]. Glucan transport via ATP transporter, no gene assigned.
- ATP [cytosol] + H2O [cytosol] + L-Histidine [extracellular space] -> ADP [cytosol] + H+ [cytosol] + L-Histidine [cytosol] + Phosphate [cytosol]. L-histidine transport via ABC system (EC 3.6.3.21), no gene assigned.
- H+ [extracellular space] + Hydroquinone [extracellular space] <-> H+ [cytosol] + Hydroquinone [cytosol]. Hydroquinone transport inout via proton symport, no gene assigned.
- Indole 3 acetaldehyde [cytosol] <-> Indole 3 acetaldehyde [extracellular space]. Indoleacetaldehyde transport  extracellular, no gene assigned.
- H+ [extracellular space] + L-Isoleucine [extracellular space] <-> H+ [cytosol] + L-Isoleucine [cytosol]. L isoleucine reversible transport via proton symport, encoded by WP_059005419.1 and WP_059005421.1.
- H+ [extracellular space] + L-Leucine [extracellular space] <-> H+ [cytosol] + L-Leucine [cytosol]. L leucine reversible transport via proton symport, encoded by WP_059005419.1 and WP_059005421.1.
- ATP [cytosol] + H2O [cytosol] + Laminaribiose [extracellular space] -> ADP [cytosol] + H+ [cytosol] + Phosphate [cytosol] + Laminaribiose [cytosol]. Laminoribiose transport via ABC-transporter, no gene assigned.
- L-Lactate [cytosol] + Sodium [cytosol] + 2 H+ [extracellular space] + L-Malate [extracellular space] -> 2 H+ [cytosol] + L-Malate [cytosol] + L-Lactate [extracellular space] + Sodium [extracellular space]. Malate HNa lactate antiporter, encoded by WP_059005464.1.
- Magnesium [extracellular space] -> Magnesium [cytosol]. Magnesium transport in/out via permease (no H+), encoded by WP_059005041.1.
- H+ [extracellular space] + Nitrite [extracellular space] <-> H+ [cytosol] + Nitrite [cytosol]. Nitrite transport in via proton symport, reversible, no gene assigned.
- H+ [periplasm] + Undecaprenyl diphosphate galactose-rhamnose-mannose-abequose-acetyl [cytosol] -> H+ [cytosol] + Undecaprenyl diphosphate galactose-rhamnose-mannose-abequose-acetyl [periplasm]. O-antigen unit (O5) translocase, no gene assigned.
- Undecaprenyl diphosphate galactose-rhamnose-mannose-abequose-acetyl [periplasm] -> Undecaprenyl diphosphate galactose-rhamnose-mannose-abequose-acetyl [extracellular space]. O-antigen unit (O5) translocase, no gene assigned.
- H+ [periplasm] + Octadecanoate (n-C18:0) [periplasm] -> H+ [cytosol] + Octadecanoate (n-C18:0) [cytosol]. Octadecanoate transport via proton symport, no gene assigned.
- H+ [extracellular space] + L Ornithine [extracellular space] -> H+ [cytosol] + L Ornithine [cytosol]. Ornithine transport in via proton symport, no gene assigned.
- Phthiocerol dimycocerosate A (Mtb) [cytosol] -> Phthiocerol dimycocerosate A (Mtb) [extracellular space]. Pdima translocase, no gene assigned.
- ATP [cytosol] + H2O [cytosol] + Phosphate [extracellular space] -> ADP [cytosol] + H+ [cytosol] + 2 Phosphate [cytosol]. Phosphate transport via ABC system (EC 3.6.3.27), encoded by WP_059002954.1 or (WP_021660041.1 and WP_059002954.1 and WP_059002956.1 and WP_059003802.1).
- 3 Sodium [extracellular space] + Phosphate [extracellular space] -> 3 Sodium [cytosol] + Phosphate [cytosol]. Phosphate transport in/out via three Na+ symporter, encoded by WP_059003858.1.
- H+ [extracellular space] + Riboflavin [extracellular space] -> H+ [cytosol] + Riboflavin [cytosol]. Riboflavin transport in via proton symport, encoded by WP_059003972.1.
- 3 H+ [cytosol] + Nicotinamide adenine dinucleotide [cytosol] + Ferredoxin (reduced form 4:2) [cytosol] -> Nicotinamide adenine dinucleotide - reduced [cytosol] + 2 H+ [extracellular space] + Ferredoxin (oxidized form 4:2) [cytosol]. Ferredoxin:NAD oxidoreductase ( 2 protons traslocation), encoded by WP_021658088.1 and WP_021658089.1 and WP_021658090.1 and WP_044991745.1 and WP_059004367.1 and WP_082671675.1.
- Phosphoenolpyruvate [cytosol] + Salicin [extracellular space] -> Pyruvate [cytosol] + Salicin 6-phosphate [cytosol]. Salicin transport via PEP:Pyr PTS, no gene assigned.
- H+ [extracellular space] + Sulfate [extracellular space] -> H+ [cytosol] + Sulfate [cytosol]. Sulfate transport in via proton symport, encoded by WP_059005008.1.
- Sulfur [extracellular space] <-> Sulfur [cytosol]. Sulfur diffusion, spontaneous (no gene).
- ATP [cytosol] + H2O [cytosol] + Taurine [extracellular space] -> ADP [cytosol] + H+ [cytosol] + Phosphate [cytosol] + Taurine [cytosol]. Taurine transport via ABC system (EC 3.6.3.36), encoded by WP_021659916.1 and WP_059005045.1 and WP_082671787.1.
- Phosphoenolpyruvate [cytosol] + Trehalose [extracellular space] -> Pyruvate [cytosol] + Alpha,alpha'-Trehalose 6-phosphate [cytosol]. Trehalose transport via PEP:Pyr PTS (EC 2.7.1.69), no gene assigned.
- H+ [extracellular space] + L-Tryptophan [extracellular space] <-> H+ [cytosol] + L-Tryptophan [cytosol]. L tryptophan reversible transport via proton symport, no gene assigned.
- H+ [extracellular space] + L-Valine [extracellular space] <-> H+ [cytosol] + L-Valine [cytosol]. L valine reversible transport via proton symport, encoded by WP_059005419.1 and WP_059005421.1.
- ATP [cytosol] + H2O [cytosol] + Co2+ [extracellular space] -> ADP [cytosol] + Co2+ [cytosol] + H+ [cytosol] + Phosphate [cytosol]. Cobalt transport via ABC system, encoded by WP_021661286.1 and WP_059004074.1 and WP_059004076.1.
- Co2+ [cytosol] <-> Co2+ [extracellular space]. Cobalt (Co+2) transport via diffusion (extracellular to cytoplasm), no gene assigned.

Genes: WP_059003997.1, WP_082671601.1, WP_021661286.1, WP_059004074.1, WP_059004076.1, WP_059004352.1, WP_059003216.1, WP_082671860.1, WP_059003928.1, WP_059004648.1, WP_050004281.1, WP_082671696.1, WP_059004451.1, WP_059004954.1, WP_021661156.1, WP_059004957.1, WP_021659406.1, WP_059005374.1, WP_059005419.1, WP_059005421.1, WP_059005464.1, WP_059005041.1, WP_059002954.1, WP_021660041.1, WP_059002956.1, WP_059003802.1, WP_059003858.1, WP_059003972.1, WP_021658088.1, WP_021658089.1, WP_021658090.1, WP_044991745.1, WP_059004367.1, WP_082671675.1, WP_059005008.1, WP_021659916.1, WP_059005045.1, WP_082671787.1

Subsystem: Transport